487.517 (emmamglass/PATHGENN): Thiamine metabolism
Organism: Neisseria meningitidis
8 reactions and 8 genes.
The model file names no subsystems; reactions are grouped by the subsystem or pathway that their identifiers have in BiGG, VMH, KEGG or MetaCyc, so a group may be only a fragment of its pathway.
Identifiers like nmw:NMAA_0283 are KEGG genes, often of other species, which seem to stand in for this genome's matching genes.

reaction | equation | compartment | EC | gene rule | PMID
rxn27845_c: 1-Deoxy-D-Xylulose-5-Phosphate Synthase | Pyruvate + H+ + Glyceraldehyde3-phosphate -> CO2 + 1-deoxy-D-xylulose5-phosphate | cytosol | 2.2.1.7 | nmw:NMAA_0283 | -
rxn07295_c: glycine oxidase | Glycine -> Iminoglycine + 2 H+ | cytosol | 1.4.3.19 | nmw:NMAA_0088 | -
rxn28046_c: Hydroxymethylpyrimidine Kinase (Phosphorylating) | Toxopyrimidine + ATP <-> ADP + H+ + 4-Amino-5-phosphomethyl-2-methylpyrimidine | cytosol | 2.7.1.49 | nmp:NMBB_1851 | -
rxn28109_c: Hydroxymethylpyrimidine Phosphokinase | 4-Amino-5-phosphomethyl-2-methylpyrimidine + ATP <-> ADP + 4-Amino-2-methyl-5-diphosphomethylpyrimidine | cytosol | 2.7.4.7 | nmp:NMBB_1851 | -
rxn29006_c: Tmp-Ppase | 4-Methyl-5--2-phosphoethyl-thiazole + 4-Amino-2-methyl-5-diphosphomethylpyrimidine + H+ <-> Thiamine phosphate + PPi | cytosol | 2.5.1.3 | nma:NMA0363 | -
rxn33098_c: Rxnqt-4191.D | H2O + Thiamine phosphate -> Thiamin + Phosphate + H+ | cytosol | 3.1.3.-, 3.1.3.100, 3.1.3.2 | nma:NMA2224 or psuu:Psuf_007680 or arp:NIES39_C04870 | -
rxn31790_c: Thiamin Diphosphate Phosphohydrolase | H2O + TPP <-> Phosphate + H+ + Thiamine phosphate | cytosol | 3.6.1.15 | nma:NMA2224 or psuu:Psuf_007680 or arp:NIES39_C04870 | -
rxn38718_c: ATP:thiamin-phosphate phosphotransferase | ATP + Thiamine phosphate -> ADP + TPP | cytosol | 2.7.4.16 | nmq:NMBM04240196_0393 | -